FNEB6-bin-1_model_KBase_model (celawson87/reverseEcology): Histidine metabolism
Organism: an organism or community that the file does not name
17 reactions and 22 genes.
The model file names no subsystems; reactions are grouped by the subsystem or pathway that their identifiers have in BiGG, VMH, KEGG or MetaCyc, so a group may be only a fragment of its pathway.

- 2-Oxoglutarate + L-histidinol-phosphate ⇌ L-Glutamate + imidazole acetol-phosphate in the cytosol_0. 5-Amino-2-oxopentanoate:2-oxoglutarate aminotransferase (EC 2.6.1.9), encoded by FNEB6-bin-1.genome.CDS.2610.
- L-Glutamate + Formamide → H2O + N-Formimino-L-glutamate in the cytosol_0. N-Formimino-L-glutamate formiminohydrolase (EC 3.5.3.8), encoded by ((FNEB6-bin-1.genome.CDS.2408)) or ((FNEB6-bin-1.genome.CDS.1817)).
- L-Glutamate + 5-Formiminotetrahydrofolate ⇌ Tetrahydrofolate + N-Formimino-L-glutamate in the cytosol_0. 5-Formiminotetrahydrofolate:L-glutamate N-formiminotransferase (EC 2.1.2.5), encoded by FNEB6-bin-1.genome.CDS.2850.
- ATP + PRPP → PPi + H+ + Phosphoribosyl-ATP in the cytosol_0. 1 5 phospho D ribosyl ATP diphosphate phospho alpha D ribosyl transferase (EC 2.4.2.17), encoded by FNEB6-bin-1.genome.CDS.2845.
- H2O + Phosphoribosyl-ATP → PPi + 2 H+ + Phosphoribosyl-AMP in the cytosol_0. Phosphoribosyl-ATP pyrophosphohydrolase (EC 3.6.1.31), encoded by (FNEB6-bin-1.genome.CDS.2605) and (FNEB6-bin-1.genome.CDS.2846).
- H2O + Phosphoribosyl-AMP ⇌ phosphoribosylformiminoaicar-phosphate in the cytosol_0. 1-(5-phospho-D-ribosyl)-AMP 1,6-hydrolase (EC 3.5.4.19), encoded by ((FNEB6-bin-1.genome.CDS.2846) and (FNEB6-bin-1.genome.CDS.2605)) or ((FNEB6-bin-1.genome.CDS.2055)).
- H+ + phosphoribosylformiminoaicar-phosphate ⇌ phosphoribulosylformimino-AICAR-phosphate in the cytosol_0. N 5 Phospho D ribosylformimino 5 amino 1 5 phospho D ribosyl 4 imidazolecarboxamide ketol isomerase (EC 5.3.1.16), encoded by FNEB6-bin-1.genome.CDS.2607.
- L-Glutamine + phosphoribulosylformimino-AICAR-phosphate → L-Glutamate + 2 H+ + D-erythro-imidazol-glycerol-phosphate + AICAR in the cytosol_0. Imidazole-glycerol-3-phosphate synthase (EC 2.4.2.-, 4.1.3.-, 4.3.2.10), encoded by (FNEB6-bin-1.genome.CDS.2606) and (FNEB6-bin-1.genome.CDS.2608).
- D-erythro-imidazol-glycerol-phosphate → H2O + imidazole acetol-phosphate in the cytosol_0. D-erythro-1-(Imidazol-4-yl)glycerol 3-phosphate hydro-lyase (EC 4.2.1.19), encoded by FNEB6-bin-1.genome.CDS.2609.
- H2O + L-histidinol-phosphate → Phosphate + L-Histidinol in the cytosol_0. L-Histidinol-phosphate phosphohydrolase (EC 3.1.3.15), encoded by FNEB6-bin-1.genome.CDS.2151.
- NAD + L-Histidinol ⇌ NADH + H+ + L-Histidinal in the cytosol_0. L-Histidinol:NAD+ oxidoreductase (EC 1.1.1.23), encoded by ((FNEB6-bin-1.genome.CDS.2611)) or ((FNEB6-bin-1.genome.CDS.2611)).
- H2O + NAD + L-Histidinal → NADH + 2 H+ + L-Histidine in the cytosol_0. L-Histidinal:NAD+ oxidoreductase (EC 1.1.1.23), encoded by ((FNEB6-bin-1.genome.CDS.2611)) or ((FNEB6-bin-1.genome.CDS.2611)).
- L-Histidine → NH3 + Urocanate in the cytosol_0. L histidine ammonia lyase urocanate forming (EC 4.3.1.3), encoded by FNEB6-bin-1.genome.CDS.2409.
- H+ + 4-Imidazolone-5-propanoate ⇌ H2O + Urocanate in the cytosol_0. 4,5-Dihydro-4-oxo-5-imidazolepropanoate hydro-lyase (EC 4.2.1.49), encoded by FNEB6-bin-1.genome.CDS.2411.
- H+ + L-Histidine ⇌ CO2 + Histamine in the cytosol_0. L histidine carboxy lyase histamine forming (EC 4.1.1.22, 4.1.1.28), encoded by FNEB6-bin-1.genome.CDS.1771.
- H2O + H+ + 4-Imidazolone-5-propanoate → N-Formimino-L-glutamate in the cytosol_0. 4-imidazolone-5-propanoate amidohydrolase (EC 3.5.2.7), encoded by FNEB6-bin-1.genome.CDS.2410.
- H2O + NAD + Imidazole acetaldehyde → NADH + 2 H+ + 4-Imidazoleacetate in the cytosol_0. Imidazole acetaldehyde:NAD+ oxidoreductase (EC 1.2.1.3), encoded by FNEB6-bin-1.genome.CDS.2435 or FNEB6-bin-1.genome.CDS.2717 or FNEB6-bin-1.genome.CDS.2716 or FNEB6-bin-1.genome.CDS.2087.